A KEGG organism pathway
Organism: Ehrlichia ruminantium Gardel (Prokaryotes > Bacteria > Alphaproteobacteria > Ehrlichia)
Projected from a reference pathway through KEGG orthologs, so not all of it need apply to this organism.

[Reaction sequence 1 (genes listed for only part of it)]
1. Tetrahydrofolate <=> 5,10-Methylenetetrahydrofolate. 5,10-Methylenetetrahydrofolate + Glycine + H2O <=> Tetrahydrofolate + L-Serine (R00945, EC 2.1.2.1). Catalysed by glycine hydroxymethyltransferase: glyA (ERGA_CDS_07110).
2. 5,10-Methylenetetrahydrofolate <=> 5,10-Methenyltetrahydrofolate. 5,10-Methylenetetrahydrofolate + NADP+ <=> 5,10-Methenyltetrahydrofolate + NADPH (R01220, EC 1.5.1.5). Catalysed by methylenetetrahydrofolate dehydrogenase (NADP+) / methenyltetrahydrofolate cyclohydrolase: folD (ERGA_CDS_06980).
3. 5,10-Methenyltetrahydrofolate <=> 10-Formyltetrahydrofolate. 5,10-Methenyltetrahydrofolate + H2O <=> 10-Formyltetrahydrofolate + H+ (R01655, EC 3.5.4.9). Catalysed by methylenetetrahydrofolate dehydrogenase (NADP+) / methenyltetrahydrofolate cyclohydrolase: folD.
4. 10-Formyltetrahydrofolate <=> Tetrahydrofolate. Reaction R00943. No gene is listed for this step.

[Further reactions]
* 5,10-Methylenetetrahydrofolate <=> Tetrahydrofolate. 5,10-Methylenetetrahydrofolate + dUMP + NADPH + H+ <=> Tetrahydrofolate + dTMP + NADP+ (R06613, EC 2.1.1.148). Catalysed by thymidylate synthase (FAD): thyX (ERGA_CDS_07060).
* Folinic acid => 5,10-Methenyltetrahydrofolate. ATP + Folinic acid + H+ <=> ADP + Orthophosphate + 5,10-Methenyltetrahydrofolate (R02301, EC 6.3.3.2). Catalysed by 5-formyltetrahydrofolate cyclo-ligase: ERGA_CDS_05030.
* 5,10-Methenyltetrahydrofolate => Tetrahydrofolate. 5'-Phosphoribosylglycinamide + 5,10-Methenyltetrahydrofolate + H2O <=> 5'-Phosphoribosyl-N-formylglycinamide + Tetrahydrofolate (R04326, EC 2.1.2.2). Catalysed by phosphoribosylglycinamide formyltransferase 1: purN (ERGA_CDS_06590).
* 10-Formyltetrahydrofolate => Tetrahydrofolate. L-Methionyl-tRNA + 10-Formyltetrahydrofolate <=> Tetrahydrofolate + N-Formylmethionyl-tRNA (R03940, EC 2.1.2.9). Catalysed by methionyl-tRNA formyltransferase: fmt (ERGA_CDS_02000).
* 10-Formyltetrahydrofolate <=> Tetrahydrofolate. 10-Formyltetrahydrofolate + 5'-Phosphoribosylglycinamide <=> Tetrahydrofolate + 5'-Phosphoribosyl-N-formylglycinamide (R04325, EC 2.1.2.2). Catalysed by phosphoribosylglycinamide formyltransferase 1: purN.
* 10-Formyltetrahydrofolate <=> Tetrahydrofolate. 10-Formyltetrahydrofolate + 1-(5'-Phosphoribosyl)-5-amino-4-imidazolecarboxamide <=> Tetrahydrofolate + 1-(5'-Phosphoribosyl)-5-formamido-4-imidazolecarboxamide (R04560, EC 2.1.2.3). Catalysed by phosphoribosylaminoimidazolecarboxamide formyltransferase / IMP cyclohydrolase: purH (ERGA_CDS_08690).

This pathway is One carbon pool by folate - Ehrlichia ruminantium Gardel.
KEGG pathway erg00670
Class: Metabolism > Metabolism of cofactors and vitamins
